Aminoacyl-tRNA biosynthesis in Burkholderia cepacia GG4
Subsystem of Path2Models BMID000000142281, a genome-scale metabolic model of Burkholderia cepacia GG4. It holds 24 reactions and 28 genes.
The model assigns no subsystems; reactions are grouped by the KEGG pathway of their KEGG reaction, so a group may be only a fragment of its pathway. Arrows are two-way because the pipeline did not curate directions.

- H(+) + phosphate + L-selenocysteinyl-tRNA(Sec) ⇌ selenophosphate + L-seryl-tRNA(Sec) in the intracellular. selenophosphate:L-seryl-tRNASec selenium transferase (EC 2.9.1.1), encoded by GEM_4774. KEGG R08219.
- H(+) + ATP + L-serine + tRNA(Sec) ⇌ diphosphate(3-) + AMP + L-seryl-tRNA(Sec) in the intracellular. L-serine:tRNASec ligase (AMP-forming) (EC 6.1.1.11), encoded by GEM_2552. KEGG R08218.
- ATP + L-glutamate + tRNA(Glu) ⇌ diphosphate(3-) + AMP + L-glutamyl-tRNA(Glu) in the intracellular. L-glutamate:tRNA(Glu) ligase (AMP-forming) (EC 6.1.1.17, 6.1.1.24), encoded by GEM_1378. KEGG R05578.
- H2O + ATP + L-glutamine zwitterion + L-glutamyl-tRNA(Glu) ⇌ 2 H(+) + ADP + L-glutamate + Gln-tRNA(Gln) + phosphate in the intracellular. Glu-tRNA(Gln):L-glutamine amido-ligase(ADP-forming) (EC 6.3.5.7), encoded by GEM_0325 or GEM_0326 or GEM_0327 or GEM_2498. KEGG R03905.
- H(+) + diphosphate(3-) + AMP + Gln-tRNA(Gln) ⇌ ATP + L-glutamine zwitterion + tRNA(Gln) in the intracellular. L-Glutamine:tRNA(Gln) ligase (AMP-forming) (EC 6.1.1.18), encoded by GEM_2025. KEGG R03652.
- H2O + ATP + L-glutamine zwitterion + L-aspartyl-tRNA(Asn) ⇌ 2 H(+) + ADP + L-glutamate + Asn-tRNA(Asn) + phosphate in the intracellular. Asp-tRNA(Asn):L-glutamine amido-ligase (ADP-forming) (EC 6.3.5.6), encoded by GEM_0325 or GEM_0326 or GEM_0327 or GEM_2498. KEGG R04212.
- H(+) + diphosphate(3-) + AMP + L-isoleucyl-tRNA(Ile) ⇌ L-isoleucine zwitterion + ATP + tRNA(Ile) in the intracellular. L-Isoleucine:tRNA(Ile) ligase (AMP-forming) (EC 6.1.1.5), encoded by GEM_0918. KEGG R03656.
- H(+) + diphosphate(3-) + AMP + L-histidyl-tRNA(His) ⇌ L-histidine zwitterion + ATP + tRNA(His) in the intracellular. L-Histidine:tRNA(His) ligase (AMP-forming) (EC 6.1.1.21), encoded by GEM_1615. KEGG R03655.
- H(+) + diphosphate(3-) + AMP + L-phenylalanyl-tRNA(Phe) ⇌ ATP + tRNA(Phe) + L-phenylalanine in the intracellular. L-Phenylalanine:tRNA(Ala) ligase (AMP-forming) (EC 6.1.1.20), encoded by GEM_1952 or GEM_1953. KEGG R03660.
- 2 H(+) + diphosphate(3-) + AMP + Arg-tRNA(Arg) ⇌ ATP + L-argininium(1+) + tRNA(Arg) in the intracellular. L-Arginine:tRNA(Arg) ligase (AMP-forming) (EC 6.1.1.19), encoded by GEM_0518. KEGG R03646.
- H(+) + ATP + L-cysteine zwitterion + tRNA(Cys) ⇌ diphosphate(3-) + AMP + L-cysteinyl-tRNA(Cys) in the intracellular. L-Cysteine:tRNA(Cys) ligase (AMP-forming) (EC 6.1.1.16), encoded by GEM_1351. KEGG R03650.
- H(+) + diphosphate(3-) + AMP + glycyl-tRNA(Gly) ⇌ glycine + ATP + tRNA(Gly) in the intracellular. glycine:tRNA(Gly) ligase (AMP-forming) (EC 6.1.1.14), encoded by GEM_0744 or GEM_0745. KEGG R03654.
- ATP + L-aspartate(1-) + tRNA(Asp) ⇌ diphosphate(3-) + AMP + L-aspartyl-tRNA(Asn) in the intracellular. L-Aspartate:tRNA(Asp) ligase (AMP-forming) (EC 6.1.1.12, 6.1.1.23), encoded by GEM_0716. KEGG R05577.
- H(+) + diphosphate(3-) + AMP + L-seryl-tRNA(Ser) ⇌ ATP + L-serine + tRNA(Ser) in the intracellular. L-Serine:tRNA(Ser) ligase (AMP-forming) (EC 6.1.1.11), encoded by GEM_2552. KEGG R03662.
- H(+) + diphosphate(3-) + AMP + Met-tRNA(Met) ⇌ ATP + L-methionine zwitterion + tRNA(Met) in the intracellular. L-Methionine:tRNAMet ligase (AMP-forming) (EC 6.1.1.10), encoded by GEM_0994. KEGG R03659.
- H(+) + diphosphate(3-) + AMP + L-valyl-tRNA(Val) ⇌ L-valine zwitterion + ATP + tRNA(Val) in the intracellular. L-Valine:tRNAVal ligase (AMP-forming) (EC 6.1.1.9), encoded by GEM_1989. KEGG R03665.
- H(+) + diphosphate(3-) + AMP + Ala-tRNA(Ala) ⇌ ATP + L-alanine zwitterion + tRNA(Ala) in the intracellular. L-Alanine:tRNA(Ala) ligase (AMP-forming) (EC 6.1.1.7), encoded by GEM_2021. KEGG R03038.
- H(+) + ATP + L-lysinium(1+) + MNXM95609 ⇌ diphosphate(3-) + AMP + L-lysyl-tRNA(Lys) in the intracellular. L-Lysine:tRNALys ligase (AMP-forming) (EC 6.1.1.6), encoded by GEM_1310. KEGG R03658.
- H(+) + diphosphate(3-) + AMP + Leu-tRNA(Leu) ⇌ L-leucine zwitterion + ATP + tRNA(Leu) in the intracellular. L-Leucine:tRNA(Leu) ligase (AMP-forming) (EC 6.1.1.4), encoded by GEM_2867. KEGG R03657.
- H(+) + diphosphate(3-) + AMP + L-threonyl-tRNA(Thr) ⇌ L-threonine zwitterion + ATP + tRNA(Thr) in the intracellular. L-Threonine:tRNA(Thr) ligase (AMP-forming) (EC 6.1.1.3), encoded by GEM_1957. KEGG R03663.
- H(+) + diphosphate(3-) + AMP + L-tryptophyl-tRNA(Trp) ⇌ ATP + tRNA(Trp) + L-tryptophan zwitterion in the intracellular. L-Tryptophan -tRNA(Trp) ligase (AMP-forming) (EC 6.1.1.2), encoded by GEM_1331. KEGG R03664.
- H(+) + diphosphate(3-) + AMP + L-tyrosyl-tRNA(Tyr) ⇌ ATP + L-tyrosine zwitterion + tRNA(Tyr) in the intracellular. L-Tyrosine:tRNA(Tyr) ligase (AMP-forming) (EC 6.1.1.1), encoded by GEM_2840. KEGG R02918.
- H(+) + diphosphate(3-) + AMP + L-prolyl-tRNA(Pro) ⇌ L-proline + ATP + tRNA(Pro) in the intracellular. L-proline:tRNA(Pro) ligase (AMP-forming) (EC 6.1.1.15), encoded by GEM_2932. KEGG R03661.
- (6S)-5,6,7,8-tetrahydrofolate + N-formylmethionyl-tRNA(fMet) ⇌ 10-formyltetrahydrofolate(2-) + Met-tRNA(Met) in the intracellular. 10-Formyltetrahydrofolate:L-methionyl-tRNA N-formyltransferase (EC 2.1.2.9), encoded by GEM_0308 or GEM_1563. KEGG R03940.